Pathway: 2-Oxocarboxylic acid metabolism - Manis javanica (Malayan pangolin)
KEGG pathway mjv01210
Organism: Manis javanica (Malayan pangolin) (Eukaryotes > Animals > Mammals > Pholidota)
Genes are placed on KEGG's reference pathway by orthology. The organism may not use every step.
Class: Pathway map

2-Oxocarboxylic acids, also called 2-oxo acids and alpha-keto acids, are the most elementary set of metabolites that includes pyruvate (2-oxopropanoate), 2-oxobutanoate, oxaloacetate (2-oxosuccinate) and 2-oxoglutarate. This diagram illustrates the architecture of chain extension and modification reaction modules for 2-oxocarboxylic acids. The chain extension module RM001 is a tricarboxylic pathway where acetyl-CoA derived carbon is used to extend the chain length by one. The chain modification modules RM002 (including RM032) and RM033, together with a reductive amination step (RC00006 or RC00036), generate basic and branched-chain amino acids, respectively. The modification module RM030 is used in the biosynthesis of glucosinolates, a class of plant secondary metabolites, for conversion to oxime followed by addition of thio-glucose moiety. Furthermore, the chain extension from 2-oxoadipate to 2-oxosuberate is followed by coenzyme B biosynthesis in methonogenic archaea.

Citrate cycle, first carbon oxidation, oxaloacetate => 2-oxoglutarate (module M00010, complete in this genome)
1) Oxaloacetate + Acetyl-CoA => Citrate. Citrate + CoA <=> Acetyl-CoA + H2O + Oxaloacetate (R00351, EC 2.3.3.1). Catalysed by citrate synthase: CS (108402231).
2) Citrate => Isocitrate. Citrate <=> cis-Aconitate + H2O (R01325, EC 4.2.1.3). Catalysed by aconitate hydratase: ACO2 (108399628), ACO1 (108400803). Then: Isocitrate <=> cis-Aconitate + H2O (R01900, EC 4.2.1.3). Catalysed by aconitate hydratase: ACO2, ACO1. Alternatively: Citrate <=> Isocitrate (R01324, EC 4.2.1.3). Catalysed by aconitate hydratase: ACO2, ACO1.
3) Isocitrate => 2-Oxoglutarate. Isocitrate + NADP+ <=> Oxalosuccinate + NADPH + H+ (R01899, EC 1.1.1.42). Catalysed by isocitrate dehydrogenase: IDH2 (108389104), IDH1 (108398905). Then: Oxalosuccinate <=> 2-Oxoglutarate + CO2 (R00268, EC 1.1.1.42). Catalysed by isocitrate dehydrogenase: IDH2, IDH1. Alternatively: Isocitrate + NADP+ <=> 2-Oxoglutarate + CO2 + NADPH + H+ (R00267, EC 1.1.1.42). Catalysed by isocitrate dehydrogenase: IDH2, IDH1. Alternatively: Isocitrate + NAD+ <=> 2-Oxoglutarate + CO2 + NADH + H+ (R00709, EC 1.1.1.41). Catalysed by isocitrate dehydrogenase (NAD+): IDH3B (108385326), IDH3A (108397412), IDH3G (108402409).

Further reactions
- 3-Methyl-2-oxobutanoic acid <=> L-Valine. L-Valine + 2-Oxoglutarate <=> 3-Methyl-2-oxobutanoic acid + L-Glutamate (R01214, EC 2.6.1.42). Catalysed by branched-chain amino acid aminotransferase: BCAT2 (108400328).
- (S)-3-Methyl-2-oxopentanoic acid <=> L-Isoleucine. L-Isoleucine + 2-Oxoglutarate <=> (S)-3-Methyl-2-oxopentanoic acid + L-Glutamate (R02199, EC 2.6.1.42). Catalysed by branched-chain amino acid aminotransferase: BCAT2.
- L-Glutamate => N-Acetyl-L-glutamate. Acetyl-CoA + L-Glutamate <=> CoA + N-Acetyl-L-glutamate (R00259, EC 2.3.1.1). Catalysed by N-acetylglutamate synthase: NAGS (108410019).
- N-Acetylornithine => L-Ornithine. N-Acetylornithine + H2O <=> Acetate + L-Ornithine (R00669, EC 3.5.1.14). Catalysed by aminoacylase: ACY1 (108388575), ACY1 (118967731).
- 2-Oxoglutarate <=> L-Glutamate. L-Alanine + 2-Oxoglutarate <=> Pyruvate + L-Glutamate (R00258, EC 2.6.1.2). Catalysed by alanine transaminase: GPT (108401622), GPT2 (108402472).
- Links 2-Oxoglutarate + L-Phenylalanine and L-Glutamate + Phenylpyruvate. L-Phenylalanine + 2-Oxoglutarate <=> Phenylpyruvate + L-Glutamate (R00694, EC 2.6.1.1). Catalysed by aspartate aminotransferase, cytoplasmic: GOT1L1 (108409138), GOT1 (108410283); aspartate aminotransferase, mitochondrial: GOT2 (108390314).
- Links 2-Oxoglutarate + L-Tyrosine and L-Glutamate + 3-(4-Hydroxyphenyl)pyruvate. L-Tyrosine + 2-Oxoglutarate <=> 3-(4-Hydroxyphenyl)pyruvate + L-Glutamate (R00734, EC 2.6.1.1). Catalysed by aspartate aminotransferase, cytoplasmic: GOT1L1, GOT1; aspartate aminotransferase, mitochondrial: GOT2.
- 2-Oxoglutarate => Succinyl-CoA. 2-Oxoglutarate + CoA + NAD+ <=> Succinyl-CoA + CO2 + NADH + H+ (R08549, EC 1.2.1.105). Catalysed by 2-oxoglutarate dehydrogenase E1 component: OGDHL (108399067), OGDH (108404365); dihydrolipoyl dehydrogenase: DLD (108398223); 2-oxoglutarate dehydrogenase E2 component (dihydrolipoamide succinyltransferase): DLST (108383444).
- 2-Oxoadipate => Glutaryl-CoA. 2-Oxoadipate + CoA + NAD+ <=> Glutaryl-CoA + CO2 + NADH + H+ (R01933, EC 1.2.1.-). Catalysed by dihydrolipoyl dehydrogenase: DLD; 2-oxoglutarate dehydrogenase E2 component (dihydrolipoamide succinyltransferase): DLST; 2-oxoadipate dehydrogenase E1 component: DHTKD1 (108395805).
- 2-Oxoadipate <=> L-2-Aminoadipate. L-2-Aminoadipate + 2-Oxoglutarate <=> 2-Oxoadipate + L-Glutamate (R01939, EC 2.6.1.39). Catalysed by kynurenine/2-aminoadipate aminotransferase: AADAT (108404791).
- Pyruvate => Acetyl-CoA. Pyruvate + CoA + NAD+ <=> Acetyl-CoA + CO2 + NADH + H+ (R00209, EC 1.2.1.104). Catalysed by pyruvate dehydrogenase E1 component subunit alpha: PDHA1 (108400925), PDHA2 (108401242), 108404130; pyruvate dehydrogenase E1 component subunit beta: PDHB (108394911); dihydrolipoyl dehydrogenase: DLD; pyruvate dehydrogenase E2 component (dihydrolipoyllysine-residue acetyltransferase): DLAT (108396510).
- 3-Methyl-2-oxobutanoic acid => 2-Methylpropanoyl-CoA. 3-Methyl-2-oxobutanoic acid + CoA + NAD+ <=> 2-Methylpropanoyl-CoA + CO2 + NADH + H+ (R01210, EC 1.2.1.25). Catalysed by 2-oxoisovalerate dehydrogenase E1 component subunit alpha: BCKDHA (108383692); dihydrolipoyl dehydrogenase: DLD; 2-oxoisovalerate dehydrogenase E2 component (dihydrolipoyl transacylase): DBT (108397645).
- 2-Oxobutanoate <=> (S)-2-Aminobutanoate. (S)-2-Aminobutanoate + 2-Oxoglutarate <=> 2-Oxobutanoate + L-Glutamate (R10991, EC 2.6.1.42). Catalysed by branched-chain amino acid aminotransferase: BCAT2.
- 2-Oxobutanoate <=> (S)-2-Aminobutanoate. L-Alanine + 2-Oxobutanoate <=> Pyruvate + (S)-2-Aminobutanoate (R10992, EC 2.6.1.44). Catalysed by alanine-glyoxylate transaminase / (R)-3-amino-2-methylpropionate-pyruvate transaminase: AGXT2 (108405850).
- (S)-3-Methyl-2-oxopentanoic acid => (S)-2-Methylbutanoyl-CoA. (S)-3-Methyl-2-oxopentanoic acid + CoA + NAD+ <=> (S)-2-Methylbutanoyl-CoA + CO2 + NADH + H+ (R03171, EC 1.2.1.25). Catalysed by 2-oxoisovalerate dehydrogenase E1 component subunit alpha: BCKDHA; dihydrolipoyl dehydrogenase: DLD; 2-oxoisovalerate dehydrogenase E2 component (dihydrolipoyl transacylase): DBT.
- Oxaloacetate <=> L-Aspartate. L-Aspartate + 2-Oxoglutarate <=> Oxaloacetate + L-Glutamate (R00355, EC 2.6.1.1). Catalysed by aspartate aminotransferase, cytoplasmic: GOT1L1, GOT1; aspartate aminotransferase, mitochondrial: GOT2.
- 4-Methyl-2-oxopentanoate <=> L-Leucine. L-Leucine + 2-Oxoglutarate <=> 4-Methyl-2-oxopentanoate + L-Glutamate (R01090, EC 2.6.1.42). Catalysed by branched-chain amino acid aminotransferase: BCAT2.
- 4-Methyl-2-oxopentanoate => 3-Methylbutanoyl-CoA. 4-Methyl-2-oxopentanoate + CoA + NAD+ <=> 3-Methylbutanoyl-CoA + CO2 + NADH + H+ (R01651, EC 1.2.1.25). Catalysed by 2-oxoisovalerate dehydrogenase E1 component subunit alpha: BCKDHA; dihydrolipoyl dehydrogenase: DLD; 2-oxoisovalerate dehydrogenase E2 component (dihydrolipoyl transacylase): DBT.
- L-Alanine <=> Pyruvate. L-Alanine + Glyoxylate <=> Pyruvate + Glycine (R00369, EC 2.6.1.44). Catalysed by alanine-glyoxylate transaminase / (R)-3-amino-2-methylpropionate-pyruvate transaminase: AGXT2; alanine-glyoxylate transaminase / serine-glyoxylate transaminase / serine-pyruvate transaminase: AGXT (108399793).
- Links 2-Oxo-5-methylthiopentanoic acid and Homomethionine. 2-Oxo-5-methylthiopentanoic acid + L-Amino acid <=> Homomethionine + 2-Oxo acid (R08622, EC 2.6.1.-). Catalysed by branched-chain amino acid aminotransferase: BCAT2.
- Links 2-Oxo-6-methylthiohexanoic acid and Dihomomethionine. 2-Oxo-6-methylthiohexanoic acid + L-Amino acid <=> Dihomomethionine + 2-Oxo acid (R08626, EC 2.6.1.-). Catalysed by branched-chain amino acid aminotransferase: BCAT2.

Modules complete in this genome
- Lysine degradation, lysine => saccharopine => acetoacetyl-CoA (M00032)
- Citrate cycle, first carbon oxidation, oxaloacetate => 2-oxoglutarate (M00010)
- Citrate cycle, second carbon oxidation, 2-oxoglutarate => oxaloacetate (M00011)
- Pyruvate oxidation, pyruvate => acetyl-CoA (M00307)

Related pathways
- Citrate cycle (TCA cycle); Arginine biosynthesis; Alanine, aspartate and glutamate metabolism; Glycine, serine and threonine metabolism; Cysteine and methionine metabolism; Valine, leucine and isoleucine biosynthesis; Lysine degradation; Pyruvate metabolism; Propanoate metabolism
